One subsystem of SRR9275192.asm1 (Gibbons-Lab/2021_microbiome_course_data), a genome-scale metabolic model of an organism or community that the file does not name: 20 reactions and 16 genes.
The model file names no subsystems; reactions are grouped by the subsystem or pathway that their identifiers have in BiGG, VMH, KEGG or MetaCyc, so a group may be only a fragment of its pathway.

1. 3-hydroxyisobutyryl-CoA hydrolase, EC 3.1.2.4
   (S)-3-Hydroxyisobutyryl-CoA + H2O => 3-Hydroxy-2-methylpropanoate + Coenzyme A + H+  (cytosol)

2. Acyl CoA dehydrogenase  isobutyryl CoA, EC 1.3.99.2
   2 Isobutyryl-CoA + O2 => 2 2-Methylprop-2-enoyl-CoA + 2 H2O  (cytosol)

3. Dihydroxy-acid dehydratase (2,3-dihydroxy-3-methylbutanoate), EC 4.2.1.9
   (R)-2,3-Dihydroxy-3-methylbutanoate => 3-Methyl-2-oxobutanoate + H2O  (cytosol)
   Genes: k141_11_6

4. 2-isopropylmalate synthase, EC 2.3.3.13
   3-Methyl-2-oxobutanoate + Acetyl-CoA + H2O => 3-Carboxy-3-hydroxy-4-methylpentanoate + Coenzyme A + H+  (cytosol)
   Genes: k141_56_19

5. 2-isopropylmalate hydratase, EC 4.2.1.33
   2-Isopropylmaleate + H2O <=> 3-Carboxy-3-hydroxy-4-methylpentanoate  (cytosol)
   Genes: k141_4_17 or k141_4_18 or (k141_4_17 and k141_4_18)

6. Valine transaminase, EC 2.6.1.42, 2.6.1.6
   2-Oxoglutarate + L-Valine <=> 3-Methyl-2-oxobutanoate + L-Glutamate  (cytosol)
   Genes: k141_47_88

7. Valine-pyruvate aminotransferase, EC 2.6.1.66
   3-Methyl-2-oxobutanoate + L-Alanine <=> Pyruvate + L-Valine  (cytosol)
   Genes: k141_28_15 or k141_52_12

8. 2-aceto-2-hydroxybutanoate synthase, EC 2.2.1.6
   2-Oxobutanoate + H+ + Pyruvate => (S)-2-Aceto-2-hydroxybutanoate + CO2  (cytosol)
   Genes: k141_65_11 or k141_65_12 or (k141_65_11 and k141_65_12)

9. Ketol-acid reductoisomerase (2-Acetolactate), EC 1.1.1.86
   (S)-2-Aceto-2-hydroxybutanoate + H+ + Nicotinamide adenine dinucleotide phosphate - reduced <=> (R)-2,3-Dihydroxy-3-methylpentanoate + Nicotinamide adenine dinucleotide phosphate  (cytosol)
   Genes: k141_56_58 or k141_56_59

10. Dihydroxy-acid dehydratase (2,3-dihydroxy-3-methylpentanoate), EC 4.2.1.9
   (R)-2,3-Dihydroxy-3-methylpentanoate => (S)-3-Methyl-2-oxopentanoate + H2O  (cytosol)
   Genes: k141_11_6

11. Isoleucine transaminase, EC 2.6.1.42
   2-Oxoglutarate + L-Isoleucine <=> (S)-3-Methyl-2-oxopentanoate + L-Glutamate  (cytosol)
   Genes: k141_47_88

12. Leucine transaminase, EC 2.6.1.42, 2.6.1.6, 2.6.1.67
   2-Oxoglutarate + L-Leucine <=> 4-Methyl-2-oxopentanoate + L-Glutamate  (cytosol)
   Genes: k141_47_88

13. Acetolactate synthase, EC 2.2.1.6
   H+ + 2 Pyruvate => (S)-2-Acetolactate + CO2  (cytosol)
   Genes: k141_65_11 or k141_65_12 or (k141_65_11 and k141_65_12)

14. Ketol-acid reductoisomerase (2,3-dihydroxy-3-methylbutanoate), EC 1.1.1.383, 1.1.1.86
   (R)-2,3-Dihydroxy-3-methylbutanoate + Nicotinamide adenine dinucleotide phosphate <=> (S)-2-Acetolactate + H+ + Nicotinamide adenine dinucleotide phosphate - reduced  (cytosol)
   Genes: k141_56_58 or k141_56_59

15. IBHH
   2 methylbutyraldehyde + Nicotinamide adenine dinucleotide - reduced <=> H+ + Isobutanol + Nicotinamide adenine dinucleotide  (cytosol)
   Genes: k141_16_155 or k141_16_63

16. 3-isopropylmalate dehydrogenase, EC 1.1.1.85
   3-Carboxy-2-hydroxy-4-methylpentanoate + Nicotinamide adenine dinucleotide => 3-Carboxy-4-methyl-2-oxopentanoate + H+ + Nicotinamide adenine dinucleotide - reduced  (cytosol)
   Genes: k141_20_14

17. 2-Oxo-4-methyl-3-carboxypentanoate decarboxylation, EC 1.1.1.85
   3-Carboxy-4-methyl-2-oxopentanoate + H+ => 4-Methyl-2-oxopentanoate + CO2  (cytosol)
   Genes: k141_20_14 (can also be spontaneous)

18. 3-isopropylmalate dehydratase, EC 4.2.1.33
   3-Carboxy-2-hydroxy-4-methylpentanoate <=> 2-Isopropylmaleate + H2O  (cytosol)
   Genes: k141_4_17 or k141_4_18 or (k141_4_17 and k141_4_18)

19. L-threonine deaminase, EC 4.3.1.19
   L-Threonine => 2-Oxobutanoate + Ammonium  (cytosol)
   Genes: k141_2_2 or k141_52_139 or k141_65_11 or k141_65_12

20. Isoleucine biosynthesi step i
   2-Oxobutanoate + Hydroxy ethyl Thiamin diphosphate => (S)-2-Aceto-2-hydroxybutanoate + Thiamine diphosphate  (cytosol)
   Genes: k141_65_11 or (k141_65_11 and k141_65_12)

Subsystem: Valine, leucine, and isoleucine metabolism